Galactose metabolism in an organism or community that the file does not name
Subsystem of Bifidobacterium_35 (cgj-tang/MAMBO_MCMC_run), a genome-scale metabolic model of an organism or community that the file does not name. It holds 10 reactions and 11 genes.
The model file names no subsystems; reactions are grouped by the subsystem or pathway that their identifiers have in BiGG, VMH, KEGG or MetaCyc, so a group may be only a fragment of its pathway.

1. UDPglucose 4-epimerase, EC 5.1.3.2
   UDP-glucose <-> UDP-galactose  (cytosol_0)
   Genes: (kb|g.26897.CDS.1449) or (kb|g.26897.CDS.794) or (kb|g.26897.CDS.269)

2. UDP-D-galactopyranose furanomutase, EC 5.4.99.9
   UDP-galactose <-> UDP-D-galacto-1,4-furanose  (cytosol_0)
   Genes: kb|g.26897.CDS.780

3. UTP:alpha-D-hexose-1-phosphate uridylyltransferase, EC 2.7.7.10
   UTP + D-Galactose 1-phosphate <-> PPi + UDP-galactose  (cytosol_0)
   Genes: kb|g.26897.CDS.683

4. rxn03838, EC 3.2.1.22
   H2O + Manninotriose -> Galactose + Melibiose  (cytosol_0)
   Genes: (kb|g.26897.CDS.1908) or (kb|g.26897.CDS.1786)

5. ATP:D-galactose 1-phosphotransferase, EC 2.7.1.6
   ATP + Galactose <-> ADP + D-Galactose 1-phosphate  (cytosol_0)
   Genes: kb|g.26897.CDS.76

6. alpha-D-Glucoside glucohydrolase, EC 3.2.1.22
   H2O + Melibiose <-> D-Glucose + Galactose  (cytosol_0)
   Genes: (kb|g.26897.CDS.1908) or (kb|g.26897.CDS.1786)

7. a-galactosidase (stachyose), EC 3.2.1.22
   H2O + Stachyose -> Galactose + Melitose  (cytosol_0)
   Genes: (kb|g.26897.CDS.1908) or (kb|g.26897.CDS.1786)

8. Raffinose fructohydrolase, EC 3.2.1.26
   H2O + Melitose -> D-Fructose + Melibiose  (cytosol_0)
   Genes: kb|g.26897.CDS.818

9. Raffinose galactohydrolase, EC 3.2.1.22
   H2O + Melitose -> Sucrose + Galactose  (cytosol_0)
   Genes: (kb|g.26897.CDS.1908) or (kb|g.26897.CDS.1786)

10. alpha-D-Glucoside glucohydrolase, EC 3.2.1.10, 3.2.1.20, 3.2.1.48
   H2O + Sucrose -> D-Glucose + D-Fructose  (cytosol_0)
   Genes: (kb|g.26897.CDS.1257) or (kb|g.26897.CDS.602)

Genes: kb|g.26897.CDS.818, kb|g.26897.CDS.780, kb|g.26897.CDS.683, kb|g.26897.CDS.76, kb|g.26897.CDS.1908, kb|g.26897.CDS.1786, kb|g.26897.CDS.1257, kb|g.26897.CDS.602, kb|g.26897.CDS.1449, kb|g.26897.CDS.794, kb|g.26897.CDS.269